Cholesterol biosynthesis 3 (Kandustch-Russell pathway) in Homo sapiens
Subsystem of blankName (saracardoso/Metabolic_Models), a genome-scale metabolic model of Homo sapiens. It holds 16 reactions and 9 genes.

1. MAR01535, EC 1.3.1.72
   H+ + lanosterol + NADPH → 24,25-dihydrolanosterol + NADP+  (cytosol)
   Genes: DHCR24
   Rhea 33920, 33919; KEGG R03689

2. MAR01536, EC 1.14.13.70
   24,25-dihydrolanosterol + H+ + NADPH + O2 → 4,4-dimethyl-14alpha-hydroxymethyl-5alpha-cholesta-8-en-3beta-ol + H2O + NADP+  (cytosol)
   Genes: CYP51A1

3. MAR01538, EC 1.14.13.70
   4,4-dimethyl-14alpha-hydroxymethyl-5alpha-cholesta-8-en-3beta-ol + H+ + NADPH + O2 → 4,4-dimethyl-14alpha-formyl-5alpha-cholesta-8-en-3beta-ol + 2 H2O + NADP+  (cytosol)
   Genes: CYP51A1

4. MAR01539, EC 1.14.13.70
   4,4-dimethyl-14alpha-formyl-5alpha-cholesta-8-en-3beta-ol + NADPH + O2 → 4,4-dimethyl-5alpha-cholesta-8,14-dien-3-beta-ol + formate + H2O + NADP+  (cytosol)
   Genes: CYP51A1

5. MAR01540, EC 1.3.1.70
   4,4-dimethyl-5alpha-cholesta-8,14-dien-3-beta-ol + H+ + NADPH → 4,4-dimethyl-5alpha-cholesta-8-en-3-beta-ol + NADP+  (cytosol)
   Genes: LBR or TM7SF2
   Evidence: PMID 11111101
   KEGG R07499

6. MAR01543, EC 1.14.13.72
   4,4-dimethyl-5alpha-cholesta-8-en-3-beta-ol + H+ + NADPH + O2 → 4alpha-hydroxymethyl-4beta-methyl-5alpha-cholesta-8-en-3beta-ol + H2O + NADP+  (cytosol)
   Genes: MSMO1 or FAXDC2

7. MAR01544, EC 1.14.13.72
   4alpha-hydroxymethyl-4beta-methyl-5alpha-cholesta-8-en-3beta-ol + H+ + NADPH + O2 → 4alpha-formyl-4beta-methyl-5alpha-cholesta-8-en-3beta-ol + 2 H2O + NADP+  (cytosol)
   Genes: MSMO1 or FAXDC2

8. MAR01545, EC 1.14.13.72
   4alpha-formyl-4beta-methyl-5alpha-cholesta-8-en-3beta-ol + H+ + NADPH + O2 → 4alpha-carboxy-4beta-methyl-5alpha-cholesta-8-en-3beta-ol + H2O + NADP+  (cytosol)
   Genes: MSMO1 or FAXDC2

9. MAR01546, EC 1.1.1.170
   4alpha-carboxy-4beta-methyl-5alpha-cholesta-8-en-3beta-ol + NADP+ → 4alpha-methyl-5alpha-cholesta-8-en-3-one + CO2 + H+ + NADPH  (cytosol)
   Genes: NSDHL

10. MAR01547, EC 1.1.1.270
   4alpha-methyl-5alpha-cholesta-8-en-3-one + H+ + NADPH → 4alpha-methyl-cholesta-8-enol + NADP+  (cytosol)
   Genes: HSD17B7

11. MAR01548, EC 1.14.13.72
   4alpha-methyl-cholesta-8-enol + H+ + NADPH + O2 → 4alpha-hydroxymethyl-5alpha-cholesta-8-en-3beta-ol + H2O + NADP+  (cytosol)
   Genes: MSMO1 or FAXDC2

12. MAR01549, EC 1.14.13.72
   4alpha-hydroxymethyl-5alpha-cholesta-8-en-3beta-ol + H+ + NADPH + O2 → 4alpha-formyl-5alpha-cholesta-8-en-3beta-ol + 2 H2O + NADP+  (cytosol)
   Genes: MSMO1 or FAXDC2

13. MAR01550, EC 1.14.13.72
   4alpha-formyl-5alpha-cholesta-8-en-3beta-ol + H+ + NADPH + O2 → 4alpha-carboxy-5alpha-cholesta-8-en-3beta-ol + H2O + NADP+  (cytosol)
   Genes: MSMO1 or FAXDC2

14. MAR01551, EC 1.1.1.170
   4alpha-carboxy-5alpha-cholesta-8-en-3beta-ol + NADP+ → 5alpha-cholesta-8-en-3-one + CO2 + H+ + NADPH  (cytosol)
   Genes: NSDHL

15. MAR01552, EC 1.1.1.270
   5alpha-cholesta-8-en-3-one + H+ + NADPH → cholestenol + NADP+  (cytosol)
   Genes: HSD17B7

16. MAR01553, EC 5.3.3.5
   cholestenol → lathosterol  (cytosol)
   Genes: EBP
   Evidence: PMID 11111101, 12133002, 4475632, 5810070
   KEGG R03353; MetaNetX MNXR108113, MNXR96687